bc1002 (lanl/metconsin): Amino sugar and nucleotide sugar metabolism
Organism: an organism or community that the file does not name
4 reactions and 2 genes.
The model file names no subsystems; reactions are grouped by the subsystem or pathway that their identifiers have in BiGG, VMH, KEGG or MetaCyc, so a group may be only a fragment of its pathway.

- H2O + N-Acetyl-D-glucosamine 6-phosphate ⇌ Acetate + D-Glucosamine phosphate in the cytosol. N-Acetyl-D-glucosamine-6-phosphate amidohydrolase (EC 3.5.1.25), encoded by MAKIAIDN_03133 and MAKIAIDN_03135. Rhea 22937, 22939; KEGG R02059; MetaNetX MNXR95528.
- N-Acetyl-D-glucosamine 6-phosphate → N-Acetyl-D-glucosamine1-phosphate in the cytosol. N-Acetyl-D-glucosamine 1-phosphate 1,6-phosphomutase (EC 5.4.2.3), no gene assigned. KEGG R08193; MetaNetX MNXR111765, MNXR137995.
- UDP-N-acetylglucosamine + Phosphoenolpyruvate → Phosphate + UDP-N-acetylglucosamine enolpyruvate in the cytosol. Phosphoenolpyruvate:UDP-N-acetyl-D-glucosamine 1-carboxyvinyl-transferase (EC 2.5.1.7), no gene assigned. Rhea 18684, 18682; KEGG R00660; MetaNetX MNXR105032.
- H+ + UDP-N-acetylglucosamine enolpyruvate + NADPH → UDP-MurNAc + NADP in the cytosol. UDP-N-acetylmuramate:NADP+ oxidoreductase (EC 1.3.1.98, 1.1.1.158), no gene assigned. Rhea 12251, 12250; KEGG R03192; MetaNetX MNXR141983, MNXR105041.

Genes: MAKIAIDN_03133, MAKIAIDN_03135